One subsystem of AGORA2 Enterococcus faecalis D3, a genome-scale metabolic model of Enterococcus faecalis D3, version 2.01: 23 reactions and 18 genes.

1. Deoxyribokinase, EC 2.7.1.15
   ATP + 2-deoxy-D-ribose → 2-deoxy-D-ribose 5-phosphate(2-) + ADP + H+  (cytosol)
   Genes: WMG_RS17425

2. 2-Deoxy-D-ribose-5-phosphate acetaldehyde-lyase, EC 4.1.2.4
   2-deoxy-D-ribose 5-phosphate(2-) ⇌ Acetaldehyde + Glyceraldehyde 3-phosphate  (cytosol)
   Genes: WMG_RS04555

3. Transketolase, EC 2.2.1.1
   alpha-D-Ribose 5-phosphate + D-xylulose 5-phosphate(2-) ⇌ Glyceraldehyde 3-phosphate + Sedoheptulose 7-phosphate  (cytosol)
   Genes: 1169288.3.1604_42.peg

4. Transketolase, EC 2.2.1.1
   D-Erythrose 4-phosphate + D-xylulose 5-phosphate(2-) ⇌ D-Fructose 6-phosphate + Glyceraldehyde 3-phosphate  (cytosol)
   Genes: 1169288.3.1604_42.peg

5. ATPSedoheptulose 7-phosphate 1-phosphotransferase, EC 2.7.1.11
   ATP + Sedoheptulose 7-phosphate → ADP + H+ + Sedoheptulose 1,7-bisphosphate  (cytosol)
   Genes: WMG_RS09585

6. Sedoheptulose 1,7-bisphosphate D-glyceraldehyde-3-phosphate-lyase, EC 4.1.2.13
   Sedoheptulose 1,7-bisphosphate ⇌ Dihydroxyacetone phosphate + D-Erythrose 4-phosphate  (cytosol)
   Genes: WMG_RS10265

7. 2-Deoxy-D-Ribose 1-Phosphate 1, 5-Phosphomutase Ec:5.4.2.7
   2-Deoxy-D-ribose 1-phosphate ⇌ 2-deoxy-D-ribose 5-phosphate(2-)  (cytosol)
   Genes: WMG_RS04595

8. beta-D-Glucose-6-phosphateNADP+ 1-oxoreductase, EC 1.1.1.49
   beta-D-glucose 6-phosphate + NADP+ ⇌ 6-phospho-D-glucono-1,5-lactone + H+ + NADPH  (cytosol)
   Genes: 1169288.3.971_46.peg

9. 6-Phosphogluconolactonase, EC 3.1.1.31
   6-phospho-D-glucono-1,5-lactone + H2O → 6-Phospho-D-gluconate + H+  (cytosol)
   Genes: 1169288.3.1898_32.peg

10. 6-phosphogluconate dehydratase, EC 4.2.1.12
   6-Phospho-D-gluconate → 2-Dehydro-3-deoxy-D-gluconate 6-phosphate + H2O  (cytosol)

11. 2-dehydro-3-deoxy-phosphogluconate aldolase, EC 4.1.2.14
   2-Dehydro-3-deoxy-D-gluconate 6-phosphate → Glyceraldehyde 3-phosphate + Pyruvate  (cytosol)

12. Phosphogluconate Dehydrogenase, EC 1.1.1.351, 1.1.1.44
   6-Phospho-D-gluconate + NADP+ → CO2 + NADPH + D-ribulose 5-phosphate(2-)  (cytosol)
   Genes: 1169288.3.1136_18.peg or 1169288.3.2830_18.peg

13. Ribulose 5-Phosphate 3-Epimerase, EC 5.1.3.1
   D-ribulose 5-phosphate(2-) ⇌ D-xylulose 5-phosphate(2-)  (cytosol)
   Genes: WMG_RS11725 or WMG_RS18180

14. Ribose-5-Phosphate Isomerase, EC 5.3.1.6
   alpha-D-Ribose 5-phosphate ⇌ D-ribulose 5-phosphate(2-)  (cytosol)
   Genes: 1169288.3.183_39.peg

15. glucose 6-phosphate dehydrogenase
   D-Glucose 6-phosphate + NADP+ → 6-phospho-D-glucono-1,5-lactone + H+ + NADPH  (cytosol)
   Genes: 1169288.3.971_46.peg

16. Glucose dehydrogenase (ubiquinone-8 as acceptor)
   D-glucose [extracellular space] + H2O [extracellular space] + Ubiquinone-8 [cytosol] → D-gluconate [extracellular space] + H+ [extracellular space] + Ubiquinol-8 [cytosol]

17. gluconokinase, EC 2.7.1.12
   ATP + D-gluconate → 6-Phospho-D-gluconate + ADP + H+  (cytosol)
   Genes: WMG_RS18730

18. beta-D-Glucose:NAD+ 1-oxoreductase, EC 1.1.1.47
   beta D-glucose + NAD+ ⇌ Gluconolactone + H+ + NADH  (cytosol)
   Genes: 1169288.3.109_16.peg

19. beta-D-Glucose:NADP+ 1-oxoreductase, EC 1.1.1.47
   beta D-glucose + NADP+ ⇌ Gluconolactone + H+ + NADPH  (cytosol)
   Genes: 1169288.3.109_16.peg

20. Phosphopentomutase, EC 5.4.2.-, 5.4.2.2, 5.4.2.7
   alpha-D-Ribose 1-phosphate ⇌ alpha-D-Ribose 5-phosphate  (cytosol)
   Genes: WMG_RS04595

21. Phosphoribosylpyrophosphate Synthetase, EC 2.7.6.1
   ATP + alpha-D-Ribose 5-phosphate ⇌ AMP + H+ + 5-Phospho-alpha-D-ribose 1-diphosphate  (cytosol)
   Genes: WMG_RS14195 or WMG_RS18460

22. Ribokinase, EC 2.7.1.15
   ATP + D-ribose → ADP + H+ + alpha-D-Ribose 5-phosphate  (cytosol)
   Genes: WMG_RS17425

23. Xylulokinase, EC 2.7.1.17
   ATP + D-xylulose → ADP + H+ + D-xylulose 5-phosphate(2-)  (cytosol)
   Genes: WMG_RS08495

Subsystem: Pentose phosphate pathway